Peptidoglycan biosynthesis in Bacillus cereus (strain ATCC 10987)
Subsystem of Path2Models BMID000000141421, a genome-scale metabolic model of Bacillus cereus (strain ATCC 10987). It holds 14 reactions and 18 genes.
The model assigns no subsystems; reactions are grouped by the KEGG pathway of their KEGG reaction, so a group may be only a fragment of its pathway. Arrows are two-way because the pipeline did not curate directions.

1. UDP-N-acetylmuramoyl-L-alanyl-D-glutamyl-meso-2,6-diaminoheptanedioate:D-alanyl-D-alanine ligase(ADP-forming) (MNXR5251_i), EC 6.3.2.10, 6.3.2.15
   H(+) + UDP-N-acetylmuramoyl-L-alanyl-D-glutamyl-6-carboxy-L-lysyl-D-alanyl-D-alanine + ADP + phosphate <=> UDP-N-acetylmuramoyl-L-alanyl-D-gamma-glutamyl-meso-2,6-diaminoheptanedioate(4-) + ATP + D-alanyl-D-alanine  (intracellular)
   Genes: BCE_0266 or BCE_2244
   KEGG R04617

2. D-alanine:D-alanine ligase (ADP-forming) (MNXR614_i), EC 6.3.2.4
   H(+) + D-alanyl-D-alanine + ADP + phosphate <=> 2 D-alanine zwitterion + ATP  (intracellular)
   Genes: BCE_0265 or BCE_2628
   KEGG R01150

3. UDP-N-acetylmuramoyl-L-alanyl-D-glutamyl-L-lysine:alanyl-D-alanine ligase (ADP-forming) (MNXR56012_i), EC 6.3.2.10
   H(+) + ADP + UDP-N-acetyl-alpha-D-muramoyl-L-alanyl-gamma-D-glutamyl-L-lysyl-D-alanyl-D-alanine + phosphate <=> ATP + D-alanyl-D-alanine + UDP-N-acetylmuramoyl-L-alanyl-D-gamma-glutamyl-L-lysine(3-)  (intracellular)
   Genes: BCE_0266 or BCE_2244
   KEGG R04573

4. UDP-N-acetylmuramoyl-L-alanyl-D-glutamate:(L)-meso-2,6-diaminoheptanedioate gamma-ligase (ADP-forming) (MNXR5186_i), EC 6.3.2.13
   H(+) + UDP-N-acetylmuramoyl-L-alanyl-D-gamma-glutamyl-meso-2,6-diaminoheptanedioate(4-) + ADP + phosphate <=> ATP + meso-2,6-diaminopimelic acid dizwitterion + UDP-N-acetylmuramoyl-L-alanyl-D-glutamate(4-)  (intracellular)
   Genes: BCE_2609 or BCE_3960
   KEGG R02788

5. UDP-N-acetylmuramoyl-L-alanine:D-glutamate ligase(ADP-forming) (MNXR5205_i), EC 6.3.2.9
   H(+) + ADP + phosphate + UDP-N-acetylmuramoyl-L-alanyl-D-glutamate(4-) <=> UDP-N-acetylmuramoyl-L-alaninate(3-) + ATP + D-glutamate  (intracellular)
   Genes: BCE_3958
   KEGG R02783

6. UDP-N-acetylmuramate:L-alanine ligase (ADP-forming) (MNXR55986_i), EC 6.3.2.8
   H(+) + UDP-N-acetylmuramoyl-L-alaninate(3-) + ADP + phosphate <=> ATP + L-alanine zwitterion + UDP-N-acetyl-alpha-D-muramate  (intracellular)
   Genes: BCE_4830
   KEGG R03193

7. UDP-N-acetylmuramate:NADP+ oxidoreductase (MNXR56251_i), EC 1.1.1.158
   H(+) + NADH(2-) + UDP-N-acetyl-3-O-(1-carboxylatovinyl)-alpha-D-glucosamine <=> UDP-N-acetyl-alpha-D-muramate + NAD(+)  (intracellular)
   Genes: BCE_3955 or BCE_5212
   KEGG R03191

8. UDP-N-acetylmuramate:NADP+ oxidoreductase (MNXR55988_i), EC 1.1.1.158
   H(+) + UDP-N-acetyl-3-O-(1-carboxylatovinyl)-alpha-D-glucosamine + NADPH <=> NADP(+) + UDP-N-acetyl-alpha-D-muramate  (intracellular)
   Genes: BCE_3955 or BCE_5212
   KEGG R03192

9. undecaprenyl-diphosphate phosphohydrolase (MNXR56541_i), EC 3.6.1.27
   H2O + Undecaprenyl diphosphate <=> H(+) + ditrans,octacis-undecaprenyl phosphate + phosphate  (intracellular)
   Genes: BCE_0750 or BCE_1502 or BCE_2732
   KEGG R05627

10. UDPMurAc(oyl-L-Ala-D-gamma-Glu-L-Lys-D-Ala-D-Ala):undecaprenyl-phosphate phospho-N-acetylmuramoyl-pentapeptide-transferase (MNXR59903_i), EC 2.7.8.13
   undecaprenyldiphosphonato-N-acetylmuramoyl-L-alanyl-D-gamma-glutamyl-L-lysyl-D-alanyl-D-alanine + UMP(2-) <=> UDP-N-acetyl-alpha-D-muramoyl-L-alanyl-gamma-D-glutamyl-L-lysyl-D-alanyl-D-alanine + ditrans,octacis-undecaprenyl phosphate  (intracellular)
   Genes: BCE_3959
   KEGG R05629

11. UDP-N-acetylmuramoyl-L-alanyl-gamma-D-glutamyl-meso-2,6-diaminopimeloyl-D-alanyl-D-alanine:undecaprenyl-phosphate phospho-N-acetylmuramoyl-pentapeptide-transferase (MNXR36199_i), EC 2.7.8.13
   UDP-N-acetylmuramoyl-L-alanyl-D-glutamyl-6-carboxy-L-lysyl-D-alanyl-D-alanine + ditrans,octacis-undecaprenyl phosphate <=> N-acetylmuramoyl-L-alanyl-D-glutamyl-meso-2,6-diaminopimelyl-D-alanyl-D-alanine-diphosphoundecaprenol + UMP(2-)  (intracellular)
   Genes: BCE_3959
   KEGG R05630

12. UDP-N-acetyl-D-glucosamine:undecaprenyl-diphospho-N-acetylmuramoyl-L-alanyl-gamma-D-glutamyl-meso-2,6-diaminopimeloyl-D-alanyl-D-alanine 4-beta-N-acetylglucosaminlytransferase (MNXR55985_i), EC 2.4.1.227
   H(+) + N-acetylmuramoyl-L-alanyl-D-glutamyl-meso-2,6-diaminopimelyl-D-alanyl-D-alanine-diphosphoundecaprenyl-N-acetylglucosamine + UDP <=> N-acetylmuramoyl-L-alanyl-D-glutamyl-meso-2,6-diaminopimelyl-D-alanyl-D-alanine-diphosphoundecaprenol + UDP-N-acetyl-alpha-D-glucosamine(2-)  (intracellular)
   Genes: BCE_3956 or BCE_4331
   KEGG R05032, R06174

13. Phosphoenolpyruvate:UDP-N-acetyl-D-glucosamine 1-carboxyvinyl-transferase (MNXR55980_i), EC 2.5.1.7
   UDP-N-acetyl-alpha-D-glucosamine(2-) + phosphoenolpyruvate <=> UDP-N-acetyl-3-O-(1-carboxylatovinyl)-alpha-D-glucosamine + phosphate  (intracellular)
   Genes: BCE_5412 or BCE_5463
   KEGG R00660

14. UDP-N-acetyl-D-glucosamine:N-acetyl-alpha-D-muramyl(oyl-L-Ala-gamma-D-Glu-L-Lys-D-Ala-D-Ala)-diphosphoundecaprenol 4-beta-N-acetylglucosaminlytransferase (MNXR55984_i), EC 2.4.1.227
   H(+) + undecaprenyldiphosphonato-N-acetyl-(N-acetylglucosaminyl)muramoyl-L-alanyl-gamma-D-glutamyl-L-lysyl-D-alanyl-D-alanine + UDP <=> undecaprenyldiphosphonato-N-acetylmuramoyl-L-alanyl-D-gamma-glutamyl-L-lysyl-D-alanyl-D-alanine + UDP-N-acetyl-alpha-D-glucosamine(2-)  (intracellular)
   Genes: BCE_3956 or BCE_4331
   KEGG R05662, R06173